Steroid degradation in Shewanella sediminis (strain HAW-EB3)
Subsystem of Path2Models BMID000000140205, a genome-scale metabolic model of Shewanella sediminis (strain HAW-EB3). It holds 6 reactions and 1 gene.
The model assigns no subsystems; reactions are grouped by the KEGG pathway of their KEGG reaction, so a group may be only a fragment of its pathway. Arrows are two-way because the pipeline did not curate directions.

- H2O + 3-Hydroxy-5,9,17-trioxo-4,5:9,10-disecoandrosta-1(10),2-dien-4-oate <=> H(+) + 2-Hydroxy-cis-hex-2,4-dienoate + 9,17-dioxo-1,2,3,4,10,19-hexanorandrostan-5-oate in the intracellular. 4,5:9,10-diseco-3-hydroxy-5,9,17-trioxoandrosta-1(10),2-diene-4-oate hydrolase ( (2Z,4Z)-2-hydroxyhexa-2,4-dienoate-forming) (EC 3.7.1.17), no gene assigned.
- H(+) + 3-Hydroxy-5,9,17-trioxo-4,5:9,10-disecoandrosta-1(10),2-dien-4-oate <=> 3,4-dihydroxy-9,10-secoandrosta-1,3,5(10)-triene-9,17-dione + dioxygen in the intracellular. 3,4-Dihydroxy-9,10-secoandrosta-1,3,5(10)-triene-9,17-dione:oxygen 4,5-oxidoreductase (decyclizing) (EC 1.13.11.25), no gene assigned.
- H(+) + H2O + 3,4-dihydroxy-9,10-secoandrosta-1,3,5(10)-triene-9,17-dione + flavin mononucleotide <=> FMNH2 + dioxygen + 3-hydroxy-9,10-secoandrosta-1,3,5(10)-triene-9,17-dione in the intracellular. 3-hydroxy-9,10-secoandrosta-1,3,5(10)-triene-9,17-dione,FMNH2:oxygen oxidoreductase (EC 1.14.14.12), no gene assigned.
- 3-hydroxy-9,10-secoandrosta-1,3,5(10)-triene-9,17-dione <=> 9alpha-hydroxyandrosta-1,4-diene-3,17-dione in the intracellular. R09885, no gene assigned.
- H2O + 9alpha-hydroxyandrosta-1,4-diene-3,17-dione + NAD(+) <=> H(+) + NADH(2-) + androsta-1,4-diene-3,17-dione + dioxygen in the intracellular. androsta-1,4-diene-3,17-dione,NADH:oxygen oxidoreductase (9alpha-hydroxylating) (EC 1.14.13.142), encoded by MetaCyc_GH7Q_1192_MONOMER.
- androstenedione + an oxidized electron acceptor <=> AH2 + androsta-1,4-diene-3,17-dione in the intracellular. androstenedione:acceptor Delta1-oxidoreductase (EC 1.3.99.4), no gene assigned.